PmegMOA_fromBsubt (HSalasPedr/TFM_HugoSalas): Methionine Metabolism
Organism: Bacillus subtilis subsp. subtilis str. 168
5 reactions and 5 genes.
The model file names no subsystems; reactions are grouped by the subsystem or pathway that their identifiers have in BiGG, VMH, KEGG or MetaCyc, so a group may be only a fragment of its pathway.

- S-Adenosyl-L-homocysteine + H2O -> Adenine + S-Ribosyl-L-homocysteine in the cytosol. S-adenosylhomocysteine nucleosidase (EC 3.2.2.9), encoded by mtnN.
- L-Homocysteine + L-Serine -> L-Cystathionine + H2O in the cytosol. Cystathionine beta synthase (EC 4.2.1.22), encoded by mccA.
- L-Cystathionine + H2O -> 2-Oxobutanoate + L-Cysteine + Ammonium in the cytosol. Cystathionine g lyase (EC 4.4.1.1), encoded by mccB.
- 1 2 dihydroxy 3 keto 5 methylthiopentene + O2 -> 2-keto-4-methylthiobutyrate + Formate in the cytosol. 1 2 dihydroxy 3 keto 5 methylthiopentene dioxygenase  2 keto 4 methylthiobutyrate, encoded by mtnD.
- ATP + H2O + L-Methionine -> S-Adenosyl-L-methionine + Phosphate + Diphosphate in the cytosol. Methionine adenosyltransferase (EC 2.5.1.6), encoded by metK.

Genes: mtnN, mccB, mccA, mtnD, metK